Model Exported from COBRA Toolbox (emilpaulitz/PCM): MetaCyc:5-aminoimidazole ribonucleotide biosynthesis I
Organism: an organism or community that the file does not name
9 reactions and 6 genes.

1. FGAM_L-glutamate amido-ligase (FGAMAL_h), EC 6.3.5.3
   H2O, water + Adenosine 5-triphosphate + Glutamine + 5-phosphoribosyl-formylglycinamide → Adenosine 5-diphosphate + Orthophosphate + Glutamate + H+, proton + 5-phosphoribosyl-N-formyl glycineamidine  (chloroplast)
   Genes: ATTsu_0_1G66770

2. 5-phosphoribosylamine:diphosphate phospho-alpha-D-ribosyltransferase (glutamate-amidating) (R01072_EXP_1), EC 2.4.2.14
   Diphosphate, Pyrophosphate + Glutamate + 5-phospho-beta-D-ribosylaminium → H2O, water + Glutamine + 5-Phosphoribosyl 1-pyrophosphate  (chloroplast)
   Genes: ATTsu_0_2G16650

3. 5-phosphoribosylamine:diphosphate phospho-alpha-D-ribosyltransferase (glutamate-amidating) (reversible) (R01072_REV_EXP_1), EC 2.4.2.14
   H2O, water + Glutamine + 5-Phosphoribosyl 1-pyrophosphate → Diphosphate, Pyrophosphate + Glutamate + 5-phospho-beta-D-ribosylaminium  (chloroplast)
   Genes: ATTsu_0_2G16650

4. 5-phosphoribosylamine:diphosphate phospho-alpha-D-ribosyltransferase (glutamate-amidating) (R01072_EXP_2), EC 2.4.2.14
   Diphosphate, Pyrophosphate + Glutamate + 5-phospho-beta-D-ribosylaminium → H2O, water + Glutamine + 5-Phosphoribosyl 1-pyrophosphate  (chloroplast)
   Genes: ATTsu_0_4G42090

5. 5-phosphoribosylamine:diphosphate phospho-alpha-D-ribosyltransferase (glutamate-amidating) (reversible) (R01072_REV_EXP_2), EC 2.4.2.14
   H2O, water + Glutamine + 5-Phosphoribosyl 1-pyrophosphate → Diphosphate, Pyrophosphate + Glutamate + 5-phospho-beta-D-ribosylaminium  (chloroplast)
   Genes: ATTsu_0_4G42090

6. 5-phosphoribosylamine:diphosphate phospho-alpha-D-ribosyltransferase (glutamate-amidating) (R01072_EXP_3), EC 2.4.2.14
   Diphosphate, Pyrophosphate + Glutamate + 5-phospho-beta-D-ribosylaminium → H2O, water + Glutamine + 5-Phosphoribosyl 1-pyrophosphate  (chloroplast)
   Genes: ATTsu_0_4G46070

7. 5-phosphoribosylamine:diphosphate phospho-alpha-D-ribosyltransferase (glutamate-amidating) (reversible) (R01072_REV_EXP_3), EC 2.4.2.14
   H2O, water + Glutamine + 5-Phosphoribosyl 1-pyrophosphate → Diphosphate, Pyrophosphate + Glutamate + 5-phospho-beta-D-ribosylaminium  (chloroplast)
   Genes: ATTsu_0_4G46070

8. PRAM_GAR lygase (PRAGL_h), EC 6.3.4.13
   Adenosine 5-triphosphate + Glycine + 5-phospho-beta-D-ribosylaminium → Adenosine 5-diphosphate + Orthophosphate + H+, proton + 5-phosphoribosylglycineamide  (chloroplast)
   Genes: ATTsu_0_1G18690

9. 2-Formamido-5-phospo-ribosyl acetamide cyclo-ligase (FPAL_h), EC 6.3.3.1
   Adenosine 5-triphosphate + 5-phosphoribosyl-N-formyl glycineamidine → Adenosine 5-diphosphate + Orthophosphate + H+, proton + 5-Aminoimidazole ribonucleotide  (chloroplast)
   Genes: ATTsu_0_3G50670

Genes: ATTsu_0_1G66770, ATTsu_0_3G50670, ATTsu_0_1G18690, ATTsu_0_2G16650, ATTsu_0_4G42090, ATTsu_0_4G46070